One subsystem of allOutput (diCenzo-GC/S_meliloti_pSymA_swapping), a genome-scale metabolic model of an organism or community that the file does not name: 10 reactions and 8 genes.
The model file names no subsystems; reactions are grouped by the subsystem or pathway that their identifiers have in BiGG, VMH, KEGG or MetaCyc, so a group may be only a fragment of its pathway.

- H2O + CELB ⇌ 2 beta-D-Glucose in the cytosol. cellobiose glucohydrolase (EC 3.2.1.21), encoded by Annotated_BL225C.CDS.9853.
- H2O + Gentiobiose ⇌ 2 beta-D-Glucose in the cytosol. gentiobiose glucohydrolase (EC 3.2.1.21), encoded by Annotated_BL225C.CDS.9853.
- H2O + Salicin ⇌ beta-D-Glucose + SALC in the cytosol. salicin glucohydrolase (EC 3.2.1.21), encoded by Annotated_BL225C.CDS.9853.
- H2O + Maltose → 2 D-Glucose in the cytosol. alpha D Glucoside glucohydrolase maltose (EC 3.2.1.20), encoded by Annotated_BL225C.CDS.9364 or Annotated_BL225C.CDS.7450.
- H2O + Sucrose → D-Glucose + D-Fructose in the cytosol. alpha D Glucoside glucohydrolase sucrose (EC 3.2.1.20), encoded by Annotated_BL225C.CDS.9364 or Annotated_BL225C.CDS.7450.
- H+ + UDPglucuronate ⇌ CO2 + UDP-xylose in the cytosol. UDP-D-glucuronate carboxy-lyase (EC 4.1.1.35), encoded by Annotated_BL225C.CDS.12933.
- H2O + Trehalose 6-phosphate → H+ + Phosphate + TRHL in the cytosol. Trehalose-6-phosphate phosphohydrolase (EC 3.1.3.12), encoded by unknown gene.
- Maltose ⇌ TRHL in the cytosol. Maltose alpha-D-glucosylmutase (EC 5.4.99.16), encoded by Annotated_BL225C.CDS.13274.
- ATP + Glucose-1-phosphate ⇌ PPi + ADPglucose in the cytosol. ATP:alpha-D-glucose-1-phosphate adenyltransferase (EC 2.7.7.27), encoded by Annotated_BL225C.CDS.9807.
- Glucose-1-phosphate + CTP ⇌ PPi + CDP-glucose in the cytosol. CTP:D-glucose-1-phosphate cytidylyltransferase (EC 2.7.7.33), encoded by Annotated_BL225C.CDS.13688 or Annotated_BL225C.CDS.12741.

Subsystem: Starch and sucrose metabolism